Starch and sucrose metabolism in Homo sapiens
Subsystem of Context-specific HBEC model from Recon3D via FASTCORE (MSBIDynamics/HMPV-Host-VBOF), a genome-scale metabolic model of Homo sapiens. It holds 3 reactions and 4 genes.
The model file names no subsystems; reactions are grouped by the subsystem or pathway that their identifiers have in BiGG, VMH, KEGG or MetaCyc, so a group may be only a fragment of its pathway.

reaction | equation | compartment | EC | gene rule | PMID
Glycogen phosphorylase (glygn2 -> dxtrn) | Glycogen, structure 2 (glycogenin-1,6-{7[1,4-Glc], 4[1,4-Glc]}) + 3 Phosphate => Phosphorylase-limit dextrin (glycogenin-1,6{4[1,4-Glc], 4[1,4-Glc]}) + 3 D-Glucose 1-phosphate | cytosol | - | PYGB or PYGM or PYGL | -
Glycogen debranching enzyme | Phosphorylase-limit dextrin (glycogenin-1,6{4[1,4-Glc], 4[1,4-Glc]}) + H2O => D-Glucose + Glycogen, structure 3 (glycogenin-7[1,4-Glc]) | cytosol | - | AGL or AGL or AGL or AGL or AGL or AGL | -
Glycogen phosphorylase (amyls -> glc-D) | Glycogen, structure 3 (glycogenin-7[1,4-Glc]) + 7 H2O => Tyr-194 of apo-glycogenin protein (primer for glycogen synthesis) + 7 D-Glucose | cytosol | - | PYGB or PYGL or PYGM | -